Francisella tularensis subsp. tularensis Schu 4 (ModelSEED/ProjectNotebooks): Glycerophospholipid metabolism
Organism: Francisella tularensis subsp. tularensis SCHU S4
5 reactions and 4 genes.
The model file names no subsystems; reactions are grouped by the subsystem or pathway that their identifiers have in BiGG, VMH, KEGG or MetaCyc, so a group may be only a fragment of its pathway.

- H2O + Glycerophosphocholine ⇌ Glycerol-3-phosphate + Choline in the cytosol. sn-Glycero-3-phosphocholine glycerophosphohydrolase (EC 3.1.4.2, 3.1.4.46), encoded by peg_794 or peg_1214.
- H2O + Glycerophosphoethanolamine ⇌ Glycerol-3-phosphate + Aminoethanol in the cytosol. sn-Glycero-3-phosphoethanolamine glycerophosphohydrolase (EC 3.1.4.2, 3.1.4.46), encoded by peg_794 or peg_1214.
- Glycerol-3-phosphate + NADP ⇌ H+ + NADPH + Glycerone-phosphate in the cytosol. sn-Glycerol-3-phosphate:NADP+ 2-oxidoreductase (EC 1.1.1.94), encoded by peg_382.
- Glycerol-3-phosphate + NAD ⇌ H+ + NADH + Glycerone-phosphate in the cytosol. sn-Glycerol-3-phosphate:NAD+ 2-oxidoreductase (EC 1.1.1.8, 1.1.1.94), encoded by peg_382.
- Glycerol-3-phosphate + FAD ⇌ FADH2 + Glycerone-phosphate in the cytosol. sn-Glycerol-3-phosphate:(acceptor) 2-oxidoreductase (EC 1.1.5.3, 1.1.99.5), encoded by peg_585.

Genes: peg_794, peg_1214, peg_382, peg_585